Urea cycle/amino group metabolism in Homo sapiens
Subsystem of starting_model (opencobra/cobratoolbox), a genome-scale metabolic model of Homo sapiens. It holds 24 reactions and 20 genes.

reaction | equation | compartment | EC | gene rule | PMID
Acetylornithine deacetylase | H2O + N2-Acetyl-L-ornithine → Acetate + Ornithine | cytosol | 3.5.1.14, 3.5.1.16 | ACY1 | -
Glycine amidinotransferase (c) | Glycine + L-argininium(1+) ⇌ Ornithine + guanidinoacetic acid | cytosol | 2.1.4.1 | GATM | -
Guanidinoacetate N-methyltransferase (c) | S-Adenosyl-L-methionine + guanidinoacetic acid ⇌ proton + S-Adenosyl-L-homocysteine + creatine | cytosol | 2.1.1.2 | (GAMT) or (GAMT) | -
ATP Creatine kinase (c) | ATP(4-) + creatine ⇌ ADP + N-phosphocreatinate(2-) | cytosol | 2.7.3.2 | (CKB) or (CKM) and (CKB) or (CKM) | -
Creatinine synthase | N-phosphocreatinate(2-) → proton + hydrogenphosphate + creatinine | cytosol | - | - | -
Creatine transport to/from mitochondria via diffusion | creatine [cytosol] → creatine [mitochondrion] | several | - | - | -
ATP Creatine kinase | ATP(4-) + creatine ⇌ ADP + N-phosphocreatinate(2-) | mitochondrion | 2.7.3.2 | (CKMT1B) or (CKMT2) | -
Phosphocreatine transport to/from mitochondria via diffusion | N-phosphocreatinate(2-) [mitochondrion] → N-phosphocreatinate(2-) [cytosol] | several | - | - | -
Ornithine Decarboxylase | proton + Ornithine → CO2 + Putrescine | cytosol | 4.1.1.17 | ODC1 | -
Spermidine synthase | S-Adenosylmethioninamine + Putrescine → proton + 5-Methylthioadenosine + Spermidine | cytosol | 2.5.1.16 | SRM | -
Spermine synthase | S-Adenosylmethioninamine + Spermidine → proton + 5-Methylthioadenosine + spermine(4+) | cytosol | 2.5.1.16, 2.5.1.22 | SMS | -
N acetyl g glutamyl phosphate reductase  irreversible  mitochondrial | proton + Nicotinamide adenine dinucleotide phosphate - reduced + N-Acetyl-L-glutamyl 5-phosphate → Nicotinamide adenine dinucleotide phosphate + hydrogenphosphate + N-Acetyl-L-glutamate 5-semialdehyde | mitochondrion | 1.2.1.38 | ALDH18A1 | -
Arginase | H2O + L-argininium(1+) → Ornithine + Urea | cytosol | 3.5.3.1 | ARG1 | -
Urea transport via diffusion | Urea [cytosol] ⇌ Urea [mitochondrion] | several | - | AQP9 | -
Arginase (m) | H2O + L-argininium(1+) → Urea + Ornithine | mitochondrion | 3.5.3.1 | ARG2 | -
Ornithine carbamoyltransferase, irreversible | Ornithine + Carbamoyl phosphate → proton + hydrogenphosphate + L-citrulline | mitochondrion | 2.1.3.3 | OTC | -
L-Ornithine:2-oxo-acid aminotransferase | 2-Oxoglutarate + Ornithine ⇌ L-glutamate(1-) + L-Glutamate 5-semialdehyde | mitochondrion | 2.6.1.13 | OAT | -
N acteylglutamate synthase  mitochondrial | L-glutamate(1-) + Acetyl-CoA → proton + Coenzyme A + N-Acetyl-L-glutamate | mitochondrion | 2.3.1.1 | NAGS | -
Glutamate 5-kinase (m) | L-glutamate(1-) + ATP(4-) → ADP + L-Glutamate 5-phosphate | mitochondrion | 2.7.2.11 | ALDH18A1 | -
Glutamate-5-semialdehyde dehydrogenase, mitochondria | proton + Nicotinamide adenine dinucleotide phosphate - reduced + L-Glutamate 5-phosphate → Nicotinamide adenine dinucleotide phosphate + hydrogenphosphate + L-Glutamate 5-semialdehyde | mitochondrion | 1.2.1.41 | ALDH18A1 | -
L-glutamate 5-semialdehyde dehydratase (spontaneous) | L-Glutamate 5-semialdehyde → H2O + proton + 1-Pyrroline-5-carboxylate | cytosol | - | - | -
Pyrroline-5-carboxylate reductase | 2 proton + Nicotinamide adenine dinucleotide phosphate - reduced + 1-Pyrroline-5-carboxylate → Nicotinamide adenine dinucleotide phosphate + L-proline | cytosol | 1.5.1.2 | (PYCR2) or (PYCR3) | -
Pyrroline-5-carboxylate reductase(nadh) | 2 proton + Nicotinamide adenine dinucleotide - reduced + 1-Pyrroline-5-carboxylate → Nicotinamide adenine dinucleotide + L-proline | cytosol | 1.5.1.2, 1.5.99.8 | (PYCR2) or (PYCR3) | -
Sarcosine dehydrogenase (m) | Flavin adenine dinucleotide oxidized + Sarcosine + 5,6,7,8-Tetrahydrofolate → Flavin adenine dinucleotide reduced + Glycine + 5,10-Methylenetetrahydrofolate | mitochondrion | - | SARDH | -